RNA degradation - Porphyrobacter sp. CACIAM 03H1
KEGG pathway porc03018
Organism: Porphyrobacter sp. CACIAM 03H1 (Prokaryotes > Bacteria > Alphaproteobacteria > Porphyrobacter)
The steps and any description are KEGG's general ones. This genome's genes are matched to them by orthology.
Only part of this genome's gene assignments is listed here.
Class: Genetic Information Processing > Folding, sorting and degradation

[Genes]
  pnp (CBR61_14535): polyribonucleotide nucleotidyltransferase [K00962; EC 2.7.7.8]
  rho (CBR61_02040): transcription termination factor Rho [K03628]
  recQ (CBR61_16425): ATP-dependent DNA helicase RecQ [K03654; EC 5.6.2.4]
  groL (CBR61_00485): chaperonin GroEL [K04077; EC 5.6.1.7]
  CBR61_10675: ribonuclease R [K12573; EC 3.1.13.1]
  ppk2 (CBR61_03245): polyphosphate kinase [K22468; EC 2.7.4.34]
